# Carbon metabolism - Solanum lycopersicum (tomato)
KEGG pathway sly01200
Organism: Solanum lycopersicum (tomato) (Eukaryotes > Plants > Eudicots > Nightshade family)
Derived from the reference map by orthology, which does not show that the pathway is active here.
Class: Pathway map

Carbon metabolism is the most basic aspect of life. This map presents an overall view of central carbon metabolism, where the number of carbons is shown for each compound denoted by a circle, excluding a cofactor (CoA, CoM, THF, or THMPT) that is replaced by an asterisk. The map contains carbon utilization pathways of glycolysis (map00010), pentose phosphate pathway (map00030), and citrate cycle (map00020), and six known carbon fixation pathways (map00710 and map00720) as well as some pathways of methane metabolism (map00680). The six carbon fixation pathways are: (1) reductive pentose phosphate cycle (Calvin cycle) in plants and cyanobacteria that perform oxygenic photosynthesis, (2) reductive citrate cycle in photosynthetic green sulfur bacteria and some chemolithoautotrophs, (3) 3-hydroxypropionate bi-cycle in photosynthetic green nonsulfur bacteria, two variants of 4-hydroxybutyrate pathways in Crenarchaeota called (4) hydroxypropionate-hydroxybutyrate cycle and (5) dicarboxylate-hydroxybutyrate cycle, and (6) reductive acetyl-CoA pathway in methanogenic bacteria.

Reductive pentose phosphate cycle (Calvin cycle) (module M00165, complete in this genome)
(1) CO2 + D-Ribulose 1,5-bisphosphate => 3-Phospho-D-glycerate. D-Ribulose 1,5-bisphosphate + CO2 + H2O <=> 2 3-Phospho-D-glycerate (R00024, EC 4.1.1.39). Catalysed by ribulose-bisphosphate carboxylase large chain: rbcL (3950460); ribulose-bisphosphate carboxylase small chain: 101257875, RBCS4 (101268337), RBCS3 (108449891), 138341862, rbcS1 (543973), 543974.
(2) 3-Phospho-D-glycerate <=> 3-Phospho-D-glyceroyl phosphate. ATP + 3-Phospho-D-glycerate <=> ADP + 3-Phospho-D-glyceroyl phosphate (R01512, EC 2.7.2.3). Catalysed by phosphoglycerate kinase: 101253805, 101254111, 101264854.
(3) 3-Phospho-D-glyceroyl phosphate <=> D-Glyceraldehyde 3-phosphate. D-Glyceraldehyde 3-phosphate + Orthophosphate + NAD+ <=> 3-Phospho-D-glyceroyl phosphate + NADH + H+ (R01061, EC 1.2.1.12). Catalysed by glyceraldehyde 3-phosphate dehydrogenase (phosphorylating): GAPDH (100736499), 101249641, 101255800, 101256813, GAPC2 (101258368), 101263770, 101264615. Alternatively: D-Glyceraldehyde 3-phosphate + Orthophosphate + NADP+ <=> 3-Phospho-D-glyceroyl phosphate + NADPH + H+ (R01063, EC 1.2.1.13). Catalysed by glyceraldehyde-3-phosphate dehydrogenase (NADP+) (phosphorylating): 101249445, 101253541, 101264004, 101266713.
(4) D-Glyceraldehyde 3-phosphate <=> Glycerone phosphate (R01015, EC 5.3.1.1). Catalysed by triosephosphate isomerase (TIM): 101246286, 101250846, 101253902, 101260332.
(5) D-Glyceraldehyde 3-phosphate + Glycerone phosphate <=> D-Fructose 1,6-bisphosphate. D-Fructose 1,6-bisphosphate <=> Glycerone phosphate + D-Glyceraldehyde 3-phosphate (R01068, EC 4.1.2.13). Catalysed by fructose-bisphosphate aldolase, class I: FBA6 (101243907), FBA1 (101246870), FBA2 (101249787), FBA3 (101250853), FBA8 (101262466), 101264821, FBA7 (101266063).
(6) D-Fructose 1,6-bisphosphate => D-Fructose 6-phosphate. D-Fructose 1,6-bisphosphate + H2O <=> D-Fructose 6-phosphate + Orthophosphate (R00762, EC 3.1.3.11). Catalysed by fructose-1,6-bisphosphatase I: 101253137, 101260852, 101262700, 101264273, 101266629.
(7) D-Fructose 6-phosphate + D-Glyceraldehyde 3-phosphate <=> D-Erythrose 4-phosphate + D-Xylulose 5-phosphate (R01067, EC 2.2.1.1). Catalysed by transketolase: 101245299, 101251315, 101265735.
(8) D-Erythrose 4-phosphate + Glycerone phosphate => Sedoheptulose 1,7-bisphosphate. Sedoheptulose 1,7-bisphosphate <=> Glycerone phosphate + D-Erythrose 4-phosphate (R01829, EC 4.1.2.13). Catalysed by fructose-bisphosphate aldolase, class I: FBA6, FBA1, FBA2, FBA3, FBA8, 101264821, FBA7.
(9) From the product of step 7: D-Erythrose 4-phosphate + D-Fructose 6-phosphate <=> Sedoheptulose 7-phosphate + D-Glyceraldehyde 3-phosphate. Sedoheptulose 7-phosphate + D-Glyceraldehyde 3-phosphate <=> D-Erythrose 4-phosphate + D-Fructose 6-phosphate (R08575, EC 2.2.1.2). Catalysed by transaldolase: TAL (543623), 543811.
(10) From the product of step 8: Sedoheptulose 1,7-bisphosphate => Sedoheptulose 7-phosphate. Sedoheptulose 1,7-bisphosphate + H2O <=> Sedoheptulose 7-phosphate + Orthophosphate (R01845, EC 3.1.3.37). Catalysed by sedoheptulose-bisphosphatase: SBPase (100316873).
(11) Sedoheptulose 7-phosphate + D-Glyceraldehyde 3-phosphate <=> D-Ribose 5-phosphate + D-Xylulose 5-phosphate (R01641, EC 2.2.1.1). Catalysed by transketolase: 101245299, 101251315, 101265735.
(12) D-Ribose 5-phosphate <=> D-Ribulose 5-phosphate (R01056, EC 5.3.1.6). Catalysed by ribose 5-phosphate isomerase A: 101260137, 101264255, 101266787.
(13) From the product of step 11: D-Xylulose 5-phosphate <=> D-Ribulose 5-phosphate. D-Ribulose 5-phosphate <=> D-Xylulose 5-phosphate (R01529, EC 5.1.3.1). Catalysed by ribulose-phosphate 3-epimerase: 101262009, 101264109.
(14) D-Ribulose 5-phosphate => D-Ribulose 1,5-bisphosphate. ATP + D-Ribulose 5-phosphate <=> ADP + D-Ribulose 1,5-bisphosphate (R01523, EC 2.7.1.19). Catalysed by phosphoribulokinase: 101255322.

Photorespiration (module M00532, complete in this genome)
(1) D-Ribulose 1,5-bisphosphate => 2-Phosphoglycolate + 3-Phospho-D-glycerate. D-Ribulose 1,5-bisphosphate + Oxygen <=> 3-Phospho-D-glycerate + 2-Phosphoglycolate (R03140, EC 4.1.1.39). Catalysed by ribulose-bisphosphate carboxylase large chain: rbcL; ribulose-bisphosphate carboxylase small chain: 101257875, RBCS4, RBCS3, 138341862, rbcS1, 543974.
(2) 2-Phosphoglycolate => Glycolate. 2-Phosphoglycolate + H2O <=> Glycolate + Orthophosphate (R01334, EC 3.1.3.18). Catalysed by phosphoglycolate phosphatase: 101249417, 101255287.
(3) Glycolate + Oxygen <=> Glyoxylate + Hydrogen peroxide (R00475, EC 1.1.3.15). Catalysed by (S)-2-hydroxy-acid oxidase: GLO2 (100134875), 101246162, 101255570, 101255867, 101256164, 544106.
(4) Hydrogen peroxide => Oxygen. 2 Hydrogen peroxide <=> Oxygen + 2 H2O (R00009, EC 1.11.1.6). Catalysed by catalase: 101259333, CAT2 (543585), cat1 (543990).
(5) From the product of step 3: Glyoxylate + L-Glutamate => 2-Oxoglutarate + Glycine. Glycine + 2-Oxoglutarate <=> Glyoxylate + L-Glutamate (R00372, EC 2.6.1.4, 2.6.1.44). Catalysed by alanine-glyoxylate transaminase / (R)-3-amino-2-methylpropionate-pyruvate transaminase: 101247011, 101268729; alanine-glyoxylate transaminase / serine-glyoxylate transaminase / serine-pyruvate transaminase: 101055519; glutamate--glyoxylate aminotransferase: 101251709, 101265236.
- Alternative to step 5: Glyoxylate => Glycine. L-Alanine + Glyoxylate <=> Pyruvate + Glycine (R00369, EC 2.6.1.44). Catalysed by alanine-glyoxylate transaminase / (R)-3-amino-2-methylpropionate-pyruvate transaminase: 101247011, 101268729; alanine-glyoxylate transaminase / serine-glyoxylate transaminase / serine-pyruvate transaminase: 101055519; glutamate--glyoxylate aminotransferase: 101251709, 101265236.
(6) Glycine => L-Serine. 5,10-Methylenetetrahydrofolate + Glycine + H2O <=> Tetrahydrofolate + L-Serine (R00945, EC 2.1.2.1). Catalysed by glycine hydroxymethyltransferase: 101250548, 101254439, 101256090, 101259725, 101263138, 101264818, 101267301.
(7) L-Serine + Glyoxylate <=> Hydroxypyruvate + Glycine (R00588, EC 2.6.1.45). Catalysed by alanine-glyoxylate transaminase / serine-glyoxylate transaminase / serine-pyruvate transaminase: 101055519.
(8) Hydroxypyruvate => D-Glycerate. D-Glycerate + NAD+ <=> Hydroxypyruvate + NADH + H+ (R01388, EC 1.1.1.29, 1.1.1.81). Catalysed by glycerate dehydrogenase: 100191110; glyoxylate/hydroxypyruvate reductase: 101243827, 101251910. Alternatively: D-Glycerate + NADP+ <=> Hydroxypyruvate + NADPH + H+ (R01392, EC 1.1.1.79, 1.1.1.81). Catalysed by glyoxylate/hydroxypyruvate reductase: 101243827, 101251910; glyoxylate/succinic semialdehyde reductase: SSR1 (100147724), SSR2 (100147725).
(9) D-Glycerate => 3-Phospho-D-glycerate. ATP + D-Glycerate <=> ADP + 3-Phospho-D-glycerate (R01514, EC 2.7.1.31). Catalysed by D-glycerate 3-kinase: 101244755.
(10) From the product of step 7: Glycine => Ammonia. Glycine + Tetrahydrofolate + NAD+ <=> 5,10-Methylenetetrahydrofolate + Ammonia + CO2 + NADH + H+ (R01221, EC 1.4.1.27). Catalysed by glycine cleavage system P protein (glycine dehydrogenase): 101260070; dihydrolipoyl dehydrogenase: 101245293, 101245444, 101246429, 544237; glycine cleavage system T protein (aminomethyltransferase): 101249137; glycine cleavage system H protein: 101244882, ADH11A4a (101257194), 101258615.

Pentose phosphate pathway (Pentose phosphate cycle) (module M00004, complete in this genome)
(1) beta-D-Glucose 6-phosphate => D-Glucono-1,5-lactone 6-phosphate. beta-D-Glucose 6-phosphate + NADP+ <=> D-Glucono-1,5-lactone 6-phosphate + NADPH + H+ (R02736, EC 1.1.1.363, 1.1.1.49). Catalysed by glucose-6-phosphate 1-dehydrogenase: 101249507, 101253589, 101258470, 101258494. Alternatively: beta-D-Glucose 6-phosphate + NAD+ <=> D-Glucono-1,5-lactone 6-phosphate + NADH + H+ (R10907, EC 1.1.1.363). Catalysed by glucose-6-phosphate 1-dehydrogenase: 101249507, 101253589, 101258470, 101258494.
(2) D-Glucono-1,5-lactone 6-phosphate => 6-Phospho-D-gluconate. D-Glucono-1,5-lactone 6-phosphate + H2O <=> 6-Phospho-D-gluconate (R02035, EC 3.1.1.31). Catalysed by 6-phosphogluconolactonase: 101244165, 101259276, 101262229, 101263711, 101264118.
(3) 6-Phospho-D-gluconate => D-Ribulose 5-phosphate. 6-Phospho-D-gluconate + NADP+ <=> D-Ribulose 5-phosphate + CO2 + NADPH + H+ (R01528, EC 1.1.1.44). Catalysed by 6-phosphogluconate dehydrogenase: 101247915, 101256373, 101263001. Alternatively: 6-Phospho-D-gluconate + NAD+ <=> D-Ribulose 5-phosphate + CO2 + NADH + H+ (R10221, EC 1.1.1.343). Catalysed by 6-phosphogluconate dehydrogenase: 101247915, 101256373, 101263001.
(4) D-Ribulose 5-phosphate <=> D-Xylulose 5-phosphate. Reaction R01529 (101262009, 101264109), as in step 13 of module M00165.
(5) From the product of step 3: D-Ribulose 5-phosphate <=> D-Ribose 5-phosphate. Reaction R01056 (101260137, 101264255, 101266787), as in step 12 of module M00165.
(6) D-Ribose 5-phosphate + D-Xylulose 5-phosphate <=> Sedoheptulose 7-phosphate + D-Glyceraldehyde 3-phosphate. Reaction R01641 (101245299, 101251315, 101265735), as in step 11 of module M00165.
(7) Sedoheptulose 7-phosphate + D-Glyceraldehyde 3-phosphate <=> D-Erythrose 4-phosphate + D-Fructose 6-phosphate. Reaction R08575 (TAL, 543811), as in step 9 of module M00165.
(8) D-Erythrose 4-phosphate + D-Xylulose 5-phosphate <=> D-Fructose 6-phosphate + D-Glyceraldehyde 3-phosphate. Reaction R01067 (101245299, 101251315, 101265735), as in step 7 of module M00165.
(9) D-Fructose 6-phosphate <=> alpha-D-Glucose 6-phosphate. alpha-D-Glucose 6-phosphate <=> D-Fructose 6-phosphate (R13199, EC 5.3.1.9). Catalysed by glucose-6-phosphate isomerase: GPI (101262594), GPI1 (543945).
(10) alpha-D-Glucose 6-phosphate <=> beta-D-Glucose 6-phosphate (R02739, EC 5.3.1.9). Catalysed by glucose-6-phosphate isomerase: GPI, GPI1.

Glycolysis (Embden-Meyerhof pathway), glucose => pyruvate (module M00001, complete in this genome)
(1) alpha-D-Glucose => alpha-D-Glucose 6-phosphate. ATP + alpha-D-Glucose <=> ADP + alpha-D-Glucose 6-phosphate (R01786, EC 2.7.1.1). Catalysed by hexokinase: 101249034, 101256649, Hxk2 (543638), hxk1 (543779), HXK3 (778210), HXK4 (778211).
(2) alpha-D-Glucose 6-phosphate <=> D-Fructose 6-phosphate. Reaction R13199 (GPI, GPI1), as in step 9 of module M00004.
(3) D-Fructose 6-phosphate => D-Fructose 1,6-bisphosphate. ATP + D-Fructose 6-phosphate <=> ADP + D-Fructose 1,6-bisphosphate (R00756, EC 2.7.1.11). Catalysed by 6-phosphofructokinase 1: 101245480, 101245938, 101253771, 101259840, 101266704, 101268121, 101268243, 101268752.
(4) D-Fructose 1,6-bisphosphate <=> Glycerone phosphate + D-Glyceraldehyde 3-phosphate. Reaction R01068 (FBA6, FBA1, FBA2, FBA3, FBA8, 101264821, FBA7), as in step 5 of module M00165.
(5) Glycerone phosphate <=> D-Glyceraldehyde 3-phosphate. Reaction R01015 (101246286, 101250846, 101253902, 101260332), as in step 4 of module M00165.
(6) D-Glyceraldehyde 3-phosphate <=> 3-Phospho-D-glyceroyl phosphate. Reaction R01061 (GAPDH, 101249641, 101255800, 101256813, GAPC2, 101263770, 101264615), as in step 3 of module M00165. Alternatively: Reaction R01063 (101249445, 101253541, 101264004, 101266713), as in step 3 of module M00165.
(7) 3-Phospho-D-glyceroyl phosphate <=> 3-Phospho-D-glycerate. Reaction R01512 (101253805, 101254111, 101264854), as in step 2 of module M00165.
(8) 3-Phospho-D-glycerate <=> 2-Phospho-D-glycerate. 2-Phospho-D-glycerate <=> 3-Phospho-D-glycerate (R01518, EC 5.4.2.11, 5.4.2.12). Catalysed by 2,3-bisphosphoglycerate-dependent phosphoglycerate mutase: 101247124, 101265817; 2,3-bisphosphoglycerate-independent phosphoglycerate mutase: 101248497; 2,3-bisphosphoglycerate-dependent phosphoglycerate mutase: 101265096.
(9) 2-Phospho-D-glycerate <=> Phosphoenolpyruvate. 2-Phospho-D-glycerate <=> Phosphoenolpyruvate + H2O (R00658, EC 4.2.1.11). Catalysed by enolase 1/2/3: 101247482, 101262427, 101267392, PGH1 (544068).
(10) Phosphoenolpyruvate => Pyruvate. ATP + Pyruvate <=> ADP + Phosphoenolpyruvate (R00200, EC 2.7.1.40). Catalysed by pyruvate kinase: 101248036, 101250010, 101256147, 101257775, 101259587, 101261160, 101262183, 101263236, 101265599, 101265671.

Citrate cycle (TCA cycle, Krebs cycle) (module M00009, complete in this genome)
(1) Acetyl-CoA + Oxaloacetate <=> Citrate. Citrate + CoA <=> Acetyl-CoA + H2O + Oxaloacetate (R00351, EC 2.3.3.1). Catalysed by citrate synthase: 101249011, 101258079, 101260902.
(2) Citrate => Isocitrate. Citrate <=> cis-Aconitate + H2O (R01325, EC 4.2.1.3). Catalysed by aconitate hydratase: 101248455, 101254008. Then: Isocitrate <=> cis-Aconitate + H2O (R01900, EC 4.2.1.3). Catalysed by aconitate hydratase: 101248455, 101254008. Alternatively: Citrate <=> Isocitrate (R01324, EC 4.2.1.3). Catalysed by aconitate hydratase: 101248455, 101254008.
(3) Isocitrate => 2-Oxoglutarate. Isocitrate + NADP+ <=> Oxalosuccinate + NADPH + H+ (R01899, EC 1.1.1.42). Catalysed by isocitrate dehydrogenase: 101248445, 101255848, 101268602. Then: Oxalosuccinate <=> 2-Oxoglutarate + CO2 (R00268, EC 1.1.1.42). Catalysed by isocitrate dehydrogenase: 101248445, 101255848, 101268602. Alternatively: Isocitrate + NADP+ <=> 2-Oxoglutarate + CO2 + NADPH + H+ (R00267, EC 1.1.1.42). Catalysed by isocitrate dehydrogenase: 101248445, 101255848, 101268602. Alternatively: Isocitrate + NAD+ <=> 2-Oxoglutarate + CO2 + NADH + H+ (R00709, EC 1.1.1.41). Catalysed by isocitrate dehydrogenase (NAD+): 101246168, 101246460, ICDH1 (101251730), 101253647.
(4) 2-Oxoglutarate + Enzyme N6-(lipoyl)lysine => [Dihydrolipoyllysine-residue succinyltransferase] S-succinyldihydrolipoyllysine. 2-Oxoglutarate + Thiamin diphosphate <=> 3-Carboxy-1-hydroxypropyl-ThPP + CO2 (R00621, EC 1.2.4.2). Catalysed by 2-oxoglutarate dehydrogenase E1 component: 101259749, 101264112. Then: 3-Carboxy-1-hydroxypropyl-ThPP + Enzyme N6-(lipoyl)lysine <=> [Dihydrolipoyllysine-residue succinyltransferase] S-succinyldihydrolipoyllysine + Thiamin diphosphate (R03316, EC 1.2.4.2). Catalysed by 2-oxoglutarate dehydrogenase E1 component: 101259749, 101264112. Alternatively: 2-Oxoglutarate + Enzyme N6-(lipoyl)lysine <=> [Dihydrolipoyllysine-residue succinyltransferase] S-succinyldihydrolipoyllysine + CO2 (R01700, EC 1.2.4.2). Catalysed by 2-oxoglutarate dehydrogenase E1 component: 101259749, 101264112.
(5) [Dihydrolipoyllysine-residue succinyltransferase] S-succinyldihydrolipoyllysine => Succinyl-CoA + Enzyme N6-(dihydrolipoyl)lysine. Succinyl-CoA + Enzyme N6-(dihydrolipoyl)lysine <=> CoA + [Dihydrolipoyllysine-residue succinyltransferase] S-succinyldihydrolipoyllysine (R02570, EC 2.3.1.61). Catalysed by 2-oxoglutarate dehydrogenase E2 component (dihydrolipoamide succinyltransferase): alpha-kGDH (101258624), 101268590.
(6) Enzyme N6-(dihydrolipoyl)lysine => Enzyme N6-(lipoyl)lysine. Enzyme N6-(dihydrolipoyl)lysine + NAD+ <=> Enzyme N6-(lipoyl)lysine + NADH + H+ (R07618, EC 1.8.1.4). Catalysed by dihydrolipoyl dehydrogenase: 101245293, 101245444, 101246429, 544237.
(7) Succinyl-CoA <=> Succinate. GTP + Succinate + CoA <=> GDP + Orthophosphate + Succinyl-CoA (R00432, EC 6.2.1.4). Catalysed by succinyl-CoA synthetase alpha subunit: SCOA (543860), 543943; succinyl-CoA synthetase beta subunit: 543863. Alternatively: ITP + Succinate + CoA <=> IDP + Orthophosphate + Succinyl-CoA (R00727, EC 6.2.1.4). Catalysed by succinyl-CoA synthetase alpha subunit: SCOA, 543943; succinyl-CoA synthetase beta subunit: 543863.
(8) Succinate <=> Fumarate. Quinone + Succinate <=> Hydroquinone + Fumarate (R02164, EC 1.3.5.1). Catalysed by succinate dehydrogenase (ubiquinone) flavoprotein subunit: 101256641; succinate dehydrogenase (ubiquinone) iron-sulfur subunit: 100736507, 101252979, 101253277; succinate dehydrogenase (ubiquinone) cytochrome b560 subunit: sdh3 (34678300); succinate dehydrogenase (ubiquinone) subunit 4: sdh4 (34678270).
(9) Fumarate <=> (S)-Malate. (S)-Malate <=> Fumarate + H2O (R01082, EC 4.2.1.2). Catalysed by fumarate hydratase, class II: 101243791, 101265278.
(10) (S)-Malate <=> Oxaloacetate. (S)-Malate + NAD+ <=> Oxaloacetate + NADH + H+ (R00342, EC 1.1.1.37). Catalysed by malate dehydrogenase: 101253131, cMDH (778330); malate dehydrogenase: 101248141, 101249428, mMDH2 (101258530), 101258932, mMDH1 (778285), gMDH (778286).

C4-dicarboxylic acid cycle, NAD - malic enzyme type (module M00171, complete in this genome)
(1) Phosphoenolpyruvate => Oxaloacetate. Orthophosphate + Oxaloacetate <=> H2O + Phosphoenolpyruvate + CO2 (R00345, EC 4.1.1.31). Catalysed by phosphoenolpyruvate carboxylase: PEPC1 (101245149), PEPC2 (101248407), ppc1 (101260311), PEPC4 (101261166), ppc2 (101267723).
(2) Oxaloacetate <=> L-Aspartate. L-Aspartate + 2-Oxoglutarate <=> Oxaloacetate + L-Glutamate (R00355, EC 2.6.1.1). Catalysed by aspartate aminotransferase, cytoplasmic: 101244012, 101260072; aspartate aminotransferase, mitochondrial: 101244094, 101264873.
(3) L-Aspartate <=> Oxaloacetate. Reaction R00355 (101244012, 101260072, 101244094, 101264873), as in step 2 of module M00171.
(4) Oxaloacetate <=> (S)-Malate. Reaction R00342 (101253131, cMDH, 101248141, 101249428, mMDH2, 101258932, mMDH1, gMDH), as in step 10 of module M00009.
(5) (S)-Malate <=> Pyruvate. (S)-Malate + NAD+ <=> Pyruvate + CO2 + NADH + H+ (R00214, EC 1.1.1.39). Catalysed by malate dehydrogenase (decarboxylating): 101246159, 101246962.
(6) Pyruvate <=> L-Alanine. L-Alanine + 2-Oxoglutarate <=> Pyruvate + L-Glutamate (R00258, EC 2.6.1.2). Catalysed by alanine transaminase: 101246035, 101246328, 101260239; glutamate--glyoxylate aminotransferase: 101251709, 101265236.
(7) L-Alanine <=> Pyruvate. Reaction R00258 (101246035, 101246328, 101260239, 101251709, 101265236), as in step 6 of module M00171.
(8) Pyruvate => Phosphoenolpyruvate. ATP + Pyruvate + Orthophosphate <=> AMP + Phosphoenolpyruvate + Diphosphate (R00206, EC 2.7.9.1). Catalysed by pyruvate, orthophosphate dikinase: 101267346.

Glyoxylate cycle (module M00012, complete in this genome)
(1) Acetyl-CoA + Oxaloacetate <=> Citrate. Reaction R00351 (101249011, 101258079, 101260902), as in step 1 of module M00009.
(2) Citrate => cis-Aconitate. Reaction R01325 (101248455, 101254008), as in step 2 of module M00009.
(3) cis-Aconitate => Isocitrate. Reaction R01900 (101248455, 101254008), as in step 2 of module M00009.
(4) Isocitrate => Glyoxylate. Isocitrate <=> Succinate + Glyoxylate (R00479, EC 4.1.3.1). Catalysed by isocitrate/methylisocitrate lyase: 544276.
(5) Acetyl-CoA + Glyoxylate <=> (S)-Malate. (S)-Malate + CoA <=> Acetyl-CoA + H2O + Glyoxylate (R00472, EC 2.3.3.9). Catalysed by malate synthase: 101263993, 101267103, 101267395.
(6) (S)-Malate <=> Oxaloacetate. Reaction R00342 (101253131, cMDH, 101248141, 101249428, mMDH2, 101258932, mMDH1, gMDH), as in step 10 of module M00009.

C4-dicarboxylic acid cycle, NADP - malic enzyme type (module M00172, complete in this genome)
(1) Phosphoenolpyruvate => Oxaloacetate. Reaction R00345 (PEPC1, PEPC2, ppc1, PEPC4, ppc2), as in step 1 of module M00171.
(2) Oxaloacetate <=> (S)-Malate. (S)-Malate + NADP+ <=> Oxaloacetate + NADPH + H+ (R00343, EC 1.1.1.82). Catalysed by malate dehydrogenase (NADP+): mdh (543805), chMDH (778287).
(3) (S)-Malate <=> Pyruvate + CO2. (S)-Malate + NADP+ <=> Pyruvate + CO2 + NADPH + H+ (R00216, EC 1.1.1.40). Catalysed by malate dehydrogenase (oxaloacetate-decarboxylating)(NADP+): 101249193, 101255777, 101258131, ME2 (543522), ME1 (544164).
(4) Pyruvate => Phosphoenolpyruvate. Reaction R00206 (101267346), as in step 8 of module M00171.

Glycine cleavage system (module M00621, complete in this genome)
(1) Glycine + Lipoylprotein <=> [Protein]-S8-aminomethyldihydrolipoyllysine + CO2 (R03425, EC 1.4.4.2). Catalysed by glycine cleavage system P protein (glycine dehydrogenase): 101260070.
(2) [Protein]-S8-aminomethyldihydrolipoyllysine + Tetrahydrofolate <=> Dihydrolipoylprotein + 5,10-Methylenetetrahydrofolate + Ammonia (R04125, EC 2.1.2.10). Catalysed by glycine cleavage system T protein (aminomethyltransferase): 101249137.
(3) Dihydrolipoylprotein => Lipoylprotein. Dihydrolipoylprotein + NAD+ <=> Lipoylprotein + NADH + H+ (R03815, EC 1.8.1.4). Catalysed by dihydrolipoyl dehydrogenase: 101245293, 101245444, 101246429, 544237.
(4) From the substrate of step 2: Glycine + Tetrahydrofolate => Ammonia + 5,10-Methylenetetrahydrofolate. Reaction R01221 (101260070, 101245293, 101245444, 101246429, 544237, 101249137, 101244882, ADH11A4a, 101258615), as in step 10 of module M00532.

Serine biosynthesis, glycerate-3P => serine (module M00020, complete in this genome)
(1) 3-Phospho-D-glycerate => 3-Phosphonooxypyruvate. 3-Phospho-D-glycerate + NAD+ <=> 3-Phosphonooxypyruvate + NADH + H+ (R01513, EC 1.1.1.95). Catalysed by D-3-phosphoglycerate dehydrogenase / 2-oxoglutarate reductase: 101246616, 101254848, 101266918.
(2) 3-Phosphonooxypyruvate => O-Phospho-L-serine. O-Phospho-L-serine + 2-Oxoglutarate <=> 3-Phosphonooxypyruvate + L-Glutamate (R04173, EC 2.6.1.52). Catalysed by phosphoserine aminotransferase: 101254553.
(3) O-Phospho-L-serine => L-Serine. O-Phospho-L-serine + H2O <=> L-Serine + Orthophosphate (R00582, EC 3.1.3.3). Catalysed by phosphoserine phosphatase: 101264434.

Cysteine biosynthesis, serine => cysteine (module M00021, complete in this genome)
(1) L-Serine => O-Acetyl-L-serine. L-Serine + Acetyl-CoA <=> O-Acetyl-L-serine + CoA (R00586, EC 2.3.1.30). Catalysed by serine O-acetyltransferase: 101245503, 101253958, 101257583, 101266998.
(2) O-Acetyl-L-serine + Hydrogen sulfide => L-Cysteine. O-Acetyl-L-serine + Hydrogen sulfide <=> L-Cysteine + Acetate (R00897, EC 2.5.1.47). Catalysed by cysteine synthase: 101244415, 101245992, 101246283, 101246567, 101253301, 101254617, 101256331; L-3-cyanoalanine synthase/ cysteine synthase: 101253940, 101255033.

Malonate semialdehyde pathway, propanoyl-CoA => acetyl-CoA (module M00013, partly present)
(1) Propanoyl-CoA => Propenoyl-CoA. Propanoyl-CoA + Oxygen <=> Propenoyl-CoA + Hydrogen peroxide (R12356, EC 1.3.3.6). Catalysed by acyl-CoA oxidase: 101243641, 101248057, 101250354, 101265227, Acx1B (778201), Acx1A (778338).
(2) Propenoyl-CoA => 3-Hydroxypropionyl-CoA. Reaction R03045. No gene is listed for this step.
(3) 3-Hydroxypropionyl-CoA => 3-Hydroxypropanoate. 3-Hydroxypropanoate + CoA <=> 3-Hydroxypropionyl-CoA + H2O (R03158, EC 3.1.2.4). Catalysed by 3-hydroxyisobutyryl-CoA hydrolase: 101244204, 101244504, 101248347, 101250233, 101250524, 101251091, 101252928, 101253126, 101255335, 101256187, 101258741, 101263879, 101265771, 101267525, 138337104, 138337235, 138337267, 138337537.
(4) 3-Hydroxypropanoate => 3-Oxopropanoate. 3-Hydroxypropanoate + NAD+ <=> 3-Oxopropanoate + NADH + H+ (R01608, EC 1.1.1.59). Catalysed by 3-hydroxyisobutyrate/3-hydroxypropionate dehydrogenase: 101265687.
(5) 3-Oxopropanoate => Acetyl-CoA. 3-Oxopropanoate + CoA + NAD+ <=> Acetyl-CoA + CO2 + NADH + H+ (R00705, EC 1.2.1.18, 1.2.1.27). Catalysed by malonate-semialdehyde dehydrogenase (acetylating) / methylmalonate-semialdehyde dehydrogenase: ALDH6B2 (101268723). Alternatively: 3-Oxopropanoate + CoA + NADP+ <=> Acetyl-CoA + CO2 + NADPH + H+ (R00706, EC 1.2.1.18). Catalysed by malonate-semialdehyde dehydrogenase (acetylating) / methylmalonate-semialdehyde dehydrogenase: ALDH6B2.

Further reactions
- Acetyl-CoA => Malonyl-CoA. ATP + Acetyl-CoA + HCO3- <=> ADP + Orthophosphate + Malonyl-CoA (R00742, EC 6.4.1.2). Catalysed by acetyl-CoA carboxylase, biotin carboxylase subunit: 101267921; acetyl-CoA carboxylase carboxyl transferase subunit alpha: 101248139, 101256513; acetyl-CoA carboxylase carboxyl transferase subunit beta: accD (3950389); acetyl-CoA carboxylase biotin carboxyl carrier protein: 101259549, BCCP1 (543869).
- Succinate semialdehyde <=> 4-Hydroxybutanoic acid. 4-Hydroxybutanoic acid + NADP+ <=> Succinate semialdehyde + H+ + NADPH (R09281, EC 1.1.1.-). Catalysed by glyoxylate/succinic semialdehyde reductase: SSR1, SSR2.
- Acetoacetyl-CoA <=> Acetyl-CoA. 2 Acetyl-CoA <=> CoA + Acetoacetyl-CoA (R00238, EC 2.3.1.9). Catalysed by acetyl-CoA C-acetyltransferase: ACAT2 (101256172), ACAT1 (101260435), ACAT3 (101262830).
- Acetate => Acetyl-CoA. ATP + Acetate + CoA <=> AMP + Diphosphate + Acetyl-CoA (R00235, EC 6.2.1.1). Catalysed by acetyl-CoA synthetase: 101256234, 101264442; acetate/butyrate---CoA ligase: 101259973, 101265715.
- Formate + Tetrahydrofolate => 10-Formyltetrahydrofolate. Tetrahydrofolate + Formate + ATP <=> ADP + Orthophosphate + 10-Formyltetrahydrofolate (R00943, EC 6.3.4.3). Catalysed by formate--tetrahydrofolate ligase: 101265950.
- 5,10-Methylenetetrahydrofolate => 5-Methyltetrahydrofolate. 5-Methyltetrahydrofolate + NAD+ <=> 5,10-Methylenetetrahydrofolate + NADH + H+ (R07168, EC 1.5.1.54). Catalysed by methylenetetrahydrofolate reductase (NADH): 101255258, 101261413.
- Oxaloacetate => Phosphoenolpyruvate. ATP + Oxaloacetate <=> ADP + Phosphoenolpyruvate + CO2 (R00341, EC 4.1.1.49). Catalysed by phosphoenolpyruvate carboxykinase (ATP): 101252671, 543812.
- D-Ribose 5-phosphate <=> 5-Phospho-alpha-D-ribose 1-diphosphate. ATP + D-Ribose 5-phosphate <=> AMP + 5-Phospho-alpha-D-ribose 1-diphosphate (R01049, EC 2.7.6.1). Catalysed by ribose-phosphate pyrophosphokinase: 101244195, 101262942, 101263060.
- 2-Oxoglutarate <=> L-Glutamate. L-Glutamate + NADP+ + H2O <=> 2-Oxoglutarate + Ammonia + NADPH + H+ (R00248, EC 1.4.1.3). Catalysed by glutamate dehydrogenase (NAD(P)+): 101244081, 101246116, 101252088, gdh1 (544015).
- Pyruvate => Acetyl-CoA. Pyruvate + CoA + NAD+ <=> Acetyl-CoA + CO2 + NADH + H+ (R00209, EC 1.2.1.104). Catalysed by pyruvate dehydrogenase E1 component subunit alpha: 101256355, 101256654, 101258551, 543639; pyruvate dehydrogenase E1 component subunit beta: 101248181, 101252977, 101254693, 101266731, 101268205; dihydrolipoyl dehydrogenase: 101245293, 101245444, 101246429, 544237; pyruvate dehydrogenase E2 component (dihydrolipoyllysine-residue acetyltransferase): 101244498, 101257033, 101257857, 101264480.
- Butanoyl-CoA => Crotonoyl-CoA. Butanoyl-CoA + FAD <=> FADH2 + Crotonoyl-CoA (R01175, EC 1.3.3.6). Catalysed by acyl-CoA oxidase: 101243641, 101248057, 101250354, 101265227, Acx1B, Acx1A.
- (S)-3-Hydroxybutanoyl-CoA <=> Acetoacetyl-CoA. (S)-3-Hydroxybutanoyl-CoA + NADP+ <=> Acetoacetyl-CoA + NADPH + H+ (R01976, EC 1.1.1.157). Catalysed by 3-hydroxybutyryl-CoA dehydrogenase: 101257879.
- D-Glyceraldehyde 3-phosphate => 3-Phospho-D-glycerate. D-Glyceraldehyde 3-phosphate + NADP+ + H2O <=> 3-Phospho-D-glycerate + NADPH + H+ (R01058, EC 1.2.1.9). Catalysed by glyceraldehyde-3-phosphate dehydrogenase (NADP+): ALDH11A3a (101262732).
- 2-Oxoglutarate => Succinyl-CoA. 2-Oxoglutarate + CoA + NAD+ <=> Succinyl-CoA + CO2 + NADH + H+ (R08549, EC 1.2.1.105). Catalysed by 2-oxoglutarate dehydrogenase E1 component: 101259749, 101264112; dihydrolipoyl dehydrogenase: 101245293, 101245444, 101246429, 544237; 2-oxoglutarate dehydrogenase E2 component (dihydrolipoamide succinyltransferase): alpha-kGDH, 101268590.
- alpha-D-Glucose 6-phosphate <=> beta-D-Fructose 6-phosphate (R02740, EC 5.3.1.9). Catalysed by glucose-6-phosphate isomerase: GPI, GPI1.
- L-Serine => Ammonia + Pyruvate. L-Serine <=> Pyruvate + Ammonia (R00220, EC 4.3.1.19). Catalysed by threonine dehydratase: 100037737, 101244823, TD2 (543983).
- Formate => CO2. Formate + NAD+ <=> H+ + CO2 + NADH (R00519, EC 1.17.1.9). Catalysed by formate dehydrogenase: fdh (544250).
- D-Gluconic acid => 6-Phospho-D-gluconate. ATP + D-Gluconic acid <=> ADP + 6-Phospho-D-gluconate (R01737, EC 2.7.1.12). Catalysed by gluconokinase: 101247372.
- Formaldehyde => Formate. S-Formylglutathione + H2O <=> Formate + Glutathione (R00527, EC 3.1.2.12). Catalysed by S-formylglutathione hydrolase: 101260331.
- Formaldehyde => Formate. S-(Hydroxymethyl)glutathione + NAD+ <=> S-Formylglutathione + NADH + H+ (R06983, EC 1.1.1.284). Catalysed by S-(hydroxymethyl)glutathione dehydrogenase / alcohol dehydrogenase: ADH3 (100750249), 101244075, 101244369, 101245918, 101246511, 101251366, adh3a (101252984), adh3b (101253280).
- Formamide => Formate + Ammonia. Formamide + H2O <=> Formate + Ammonia (R00524, EC 3.5.1.49). Catalysed by formamidase: 101258424.

Modules complete in this genome
- Serine biosynthesis, glycerate-3P => serine (M00020)
- Cysteine biosynthesis, serine => cysteine (M00021)
- Citrate cycle, first carbon oxidation, oxaloacetate => 2-oxoglutarate (M00010)
- Citrate cycle, second carbon oxidation, 2-oxoglutarate => oxaloacetate (M00011)
- Glyoxylate cycle (M00012)
- Glycolysis, core module involving three-carbon compounds (M00002)
- Pentose phosphate pathway (Pentose phosphate cycle) (M00004)
- PRPP biosynthesis, ribose-5P => PRPP (M00005)
- Pentose phosphate pathway, oxidative phase, glucose-6P => ribulose-5P (M00006)
- Glycolysis (Embden-Meyerhof pathway), glucose => pyruvate (M00001)
- Pentose phosphate pathway, non-oxidative phase, fructose-6P => ribose-5P (M00007)
- Citrate cycle (TCA cycle, Krebs cycle) (M00009)
- C4-dicarboxylic acid cycle, phosphoenolpyruvate carboxykinase type (M00170)
- C4-dicarboxylic acid cycle, NAD - malic enzyme type (M00171)
- C4-dicarboxylic acid cycle, NADP - malic enzyme type (M00172)
- Glycine cleavage system (M00621)
- Photorespiration (M00532)
- CAM (Crassulacean acid metabolism), dark (M00168)
- Pyruvate oxidation, pyruvate => acetyl-CoA (M00307)
- Reductive pentose phosphate cycle (Calvin cycle) (M00165)
- CAM (Crassulacean acid metabolism), light (M00169)
